Biosynthesis of nucleotide sugars - Microbacterium sp. PAMC21962
KEGG pathway micp01250
Organism: Microbacterium sp. PAMC21962 (Prokaryotes > Bacteria > Actinomycetota > Microbacterium)
Derived from the reference map by orthology, which does not show that the pathway is active here.
Only part of this genome's gene assignments is listed here.
Class: Pathway map

## UDP-GlcNAc biosynthesis, prokaryotes, Fru-6P => UDP-GlcNAc (module M00909, complete in this genome)
1. D-Fructose 6-phosphate => D-Glucosamine 6-phosphate. Reaction R00768.
2. D-Glucosamine 6-phosphate => alpha-D-Glucosamine 1-phosphate. Reaction R02060.
3. alpha-D-Glucosamine 1-phosphate => N-Acetyl-alpha-D-glucosamine 1-phosphate. Acetyl-CoA + alpha-D-Glucosamine 1-phosphate <=> CoA + N-Acetyl-alpha-D-glucosamine 1-phosphate (R05332, EC 2.3.1.157). Catalysed by bifunctional UDP-N-acetylglucosamine pyrophosphorylase / glucosamine-1-phosphate N-acetyltransferase: glmU (KY498_05380).
4. N-Acetyl-alpha-D-glucosamine 1-phosphate => UDP-N-acetyl-alpha-D-glucosamine. UTP + N-Acetyl-alpha-D-glucosamine 1-phosphate <=> Diphosphate + UDP-N-acetyl-alpha-D-glucosamine (R00416, EC 2.7.7.23). Catalysed by bifunctional UDP-N-acetylglucosamine pyrophosphorylase / glucosamine-1-phosphate N-acetyltransferase: glmU.

## Further reactions
  dTDP-glucose => dTDP-4-oxo-6-deoxy-D-glucose. dTDP-glucose <=> dTDP-4-oxo-6-deoxy-D-glucose + H2O (R06513, EC 4.2.1.46). Catalysed by dTDP-glucose 4,6-dehydratase: rfbB (KY498_15450).
  alpha-D-Glucose 6-phosphate => D-Glucose 1-phosphate. D-Glucose 1-phosphate <=> alpha-D-Glucose 6-phosphate (R00959, EC 5.4.2.2). Catalysed by phosphoglucomutase: pgm (KY498_09270).
  UDP-glucose <=> UDP-alpha-D-galactose (R00291, EC 5.1.3.2). Catalysed by UDP-glucose 4-epimerase: galE (KY498_09285).

## Modules complete in this genome
  UDP-GlcNAc biosynthesis, prokaryotes, Fru-6P => UDP-GlcNAc (M00909)
  UDP-MurNAc biosynthesis, Fru-6P => UDP-MurNAc (M00995)
  UDP-Galf biosynthesis, UDP-Glc => UDP-Galf (M01004)
